# Styrene degradation - Heyndrickxia coagulans DSM 1 = ATCC 7050
KEGG pathway bcoa00643
Organism: Heyndrickxia coagulans DSM 1 = ATCC 7050 (Prokaryotes > Bacteria > Bacilli > Heyndrickxia)
The steps and any description are KEGG's general ones. This genome's genes are matched to them by orthology.
Class: Metabolism > Xenobiotics biodegradation and metabolism

## Reactions
- Acrylamide => Acrylic acid. Acrylic acid + Ammonia <=> Acrylamide + H2O (R05551, EC 3.5.1.4). Catalysed by amidase: amiE (BF29_1655), BF29_3056, BF29_3468.
- 2-Phenylacetamide => Phenylacetic acid. 2-Phenylacetamide + H2O <=> Phenylacetic acid + Ammonia (R02540, EC 3.5.1.4). Catalysed by amidase: amiE, BF29_3056, BF29_3468.
